A KEGG organism pathway
Organism: Bifidobacterium breve JCM 7019 (Prokaryotes > Bacteria > Actinomycetota > Bifidobacterium)
The steps and any description are KEGG's general ones. This genome's genes are matched to them by orthology.

[Reaction sequence 1]
1) beta-D-Glucose 6-phosphate => D-Glucono-1,5-lactone 6-phosphate. beta-D-Glucose 6-phosphate + NADP+ <=> D-Glucono-1,5-lactone 6-phosphate + NADPH + H+ (R02736, EC 1.1.1.363, 1.1.1.49). Catalysed by glucose-6-phosphate 1-dehydrogenase: B7019_0217. Alternatively: beta-D-Glucose 6-phosphate + NAD+ <=> D-Glucono-1,5-lactone 6-phosphate + NADH + H+ (R10907, EC 1.1.1.363). Catalysed by glucose-6-phosphate 1-dehydrogenase: B7019_0217.
2) D-Glucono-1,5-lactone 6-phosphate => 6-Phospho-D-gluconate. D-Glucono-1,5-lactone 6-phosphate + H2O <=> 6-Phospho-D-gluconate (R02035, EC 3.1.1.31). Catalysed by 6-phosphogluconolactonase: B7019_0215; 6-phosphogluconolactonase: B7019_0187.
3) 6-Phospho-D-gluconate => D-Ribulose 5-phosphate. 6-Phospho-D-gluconate + NADP+ <=> D-Ribulose 5-phosphate + CO2 + NADPH + H+ (R01528, EC 1.1.1.44). Catalysed by 6-phosphogluconate dehydrogenase: B7019_0214. Alternatively: 6-Phospho-D-gluconate + NAD+ <=> D-Ribulose 5-phosphate + CO2 + NADH + H+ (R10221, EC 1.1.1.343). Catalysed by 6-phosphogluconate dehydrogenase: B7019_0214.
4) D-Ribulose 5-phosphate <=> D-Xylulose 5-phosphate (R01529, EC 5.1.3.1). Catalysed by ribulose-phosphate 3-epimerase: B7019_1117.
5) From the product of step 3: D-Ribulose 5-phosphate <=> D-Ribose 5-phosphate. D-Ribose 5-phosphate <=> D-Ribulose 5-phosphate (R01056, EC 5.3.1.6). Catalysed by ribose 5-phosphate isomerase A: B7019_1769.
6) D-Ribose 5-phosphate + D-Xylulose 5-phosphate <=> Sedoheptulose 7-phosphate + D-Glyceraldehyde 3-phosphate. Sedoheptulose 7-phosphate + D-Glyceraldehyde 3-phosphate <=> D-Ribose 5-phosphate + D-Xylulose 5-phosphate (R01641, EC 2.2.1.1). Catalysed by transketolase: B7019_1078.
7) Sedoheptulose 7-phosphate + D-Glyceraldehyde 3-phosphate <=> D-Erythrose 4-phosphate + D-Fructose 6-phosphate (R08575, EC 2.2.1.2). Catalysed by transaldolase: B7019_1077.
8) D-Erythrose 4-phosphate + D-Xylulose 5-phosphate <=> D-Fructose 6-phosphate + D-Glyceraldehyde 3-phosphate. D-Fructose 6-phosphate + D-Glyceraldehyde 3-phosphate <=> D-Erythrose 4-phosphate + D-Xylulose 5-phosphate (R01067, EC 2.2.1.1). Catalysed by transketolase: B7019_1078.
9) D-Fructose 6-phosphate <=> alpha-D-Glucose 6-phosphate. alpha-D-Glucose 6-phosphate <=> D-Fructose 6-phosphate (R13199, EC 5.3.1.9). Catalysed by glucose-6-phosphate isomerase: B7019_0370.
10) alpha-D-Glucose 6-phosphate <=> beta-D-Glucose 6-phosphate (R02739, EC 5.3.1.9). Catalysed by glucose-6-phosphate isomerase: B7019_0370.

[Reaction sequence 2]
1) Glycerone phosphate <=> D-Glyceraldehyde 3-phosphate. D-Glyceraldehyde 3-phosphate <=> Glycerone phosphate (R01015, EC 5.3.1.1). Catalysed by triosephosphate isomerase (TIM): B7019_1070.
2) D-Glyceraldehyde 3-phosphate <=> 3-Phospho-D-glyceroyl phosphate. D-Glyceraldehyde 3-phosphate + Orthophosphate + NAD+ <=> 3-Phospho-D-glyceroyl phosphate + NADH + H+ (R01061, EC 1.2.1.12). Catalysed by glyceraldehyde 3-phosphate dehydrogenase (phosphorylating): B7019_1415.
3) 3-Phospho-D-glyceroyl phosphate <=> 3-Phospho-D-glycerate. ATP + 3-Phospho-D-glycerate <=> ADP + 3-Phospho-D-glyceroyl phosphate (R01512, EC 2.7.2.3). Catalysed by phosphoglycerate kinase: B7019_1069.
4) 3-Phospho-D-glycerate <=> 2-Phospho-D-glycerate. 2-Phospho-D-glycerate <=> 3-Phospho-D-glycerate (R01518, EC 5.4.2.11). Catalysed by 2,3-bisphosphoglycerate-dependent phosphoglycerate mutase: B7019_1202, B7019_1743.
5) 2-Phospho-D-glycerate <=> Phosphoenolpyruvate. 2-Phospho-D-glycerate <=> Phosphoenolpyruvate + H2O (R00658, EC 4.2.1.11). Catalysed by enolase 1/2/3: B7019_0700.
6) Phosphoenolpyruvate => Pyruvate. ATP + Pyruvate <=> ADP + Phosphoenolpyruvate (R00200, EC 2.7.1.40). Catalysed by pyruvate kinase: B7019_0732.

[Reaction sequence 3]
1) 3-Phospho-D-glycerate => 3-Phosphonooxypyruvate. 3-Phospho-D-glycerate + NAD+ <=> 3-Phosphonooxypyruvate + NADH + H+ (R01513, EC 1.1.1.95). Catalysed by D-3-phosphoglycerate dehydrogenase / 2-oxoglutarate reductase: B7019_1450.
2) 3-Phosphonooxypyruvate => O-Phospho-L-serine. O-Phospho-L-serine + 2-Oxoglutarate <=> 3-Phosphonooxypyruvate + L-Glutamate (R04173, EC 2.6.1.52). Catalysed by phosphoserine aminotransferase: B7019_1739.
3) O-Phospho-L-serine => L-Serine. O-Phospho-L-serine + H2O <=> L-Serine + Orthophosphate (R00582, EC 3.1.3.3). Catalysed by phosphoserine phosphatase: B7019_1581, B7019_1713.

[Reaction sequence 4]
1) Oxaloacetate + Acetyl-CoA <=> Citrate. Citrate + CoA <=> Acetyl-CoA + H2O + Oxaloacetate (R00351, EC 2.3.3.1). Catalysed by citrate synthase: B7019_1657.
2) Citrate => Isocitrate. Citrate <=> cis-Aconitate + H2O (R01325, EC 4.2.1.3). Catalysed by aconitate hydratase A / 2-methylisocitrate dehydratase: B7019_1292. Then: Isocitrate <=> cis-Aconitate + H2O (R01900, EC 4.2.1.3). Catalysed by aconitate hydratase A / 2-methylisocitrate dehydratase: B7019_1292. Alternatively: Citrate <=> Isocitrate (R01324, EC 4.2.1.3). Catalysed by aconitate hydratase A / 2-methylisocitrate dehydratase: B7019_1292.
3) Isocitrate => 2-Oxoglutarate. Isocitrate + NADP+ <=> Oxalosuccinate + NADPH + H+ (R01899, EC 1.1.1.42). Catalysed by isocitrate dehydrogenase: B7019_1175. Then: Oxalosuccinate <=> 2-Oxoglutarate + CO2 (R00268, EC 1.1.1.42). Catalysed by isocitrate dehydrogenase: B7019_1175. Alternatively: Isocitrate + NADP+ <=> 2-Oxoglutarate + CO2 + NADPH + H+ (R00267, EC 1.1.1.42). Catalysed by isocitrate dehydrogenase: B7019_1175.

[Reaction sequence 5]
1) Acetyl-CoA <=> Acetyl phosphate. Acetyl-CoA + Orthophosphate <=> CoA + Acetyl phosphate (R00230, EC 2.3.1.8). Catalysed by phosphate acetyltransferase: B7019_0747.
2) Acetyl phosphate <=> Acetate. ATP + Acetate <=> ADP + Acetyl phosphate (R00315, EC 2.7.2.1). Catalysed by acetate kinase: B7019_0746.

[Reaction sequence 6 (genes listed for only part of it)]
1) alpha-D-Glucose => alpha-D-Glucose 6-phosphate. ATP + alpha-D-Glucose <=> ADP + alpha-D-Glucose 6-phosphate (R01786, EC 2.7.1.2). Catalysed by glucokinase: B7019_0153, B7019_0814, B7019_1432, B7019_1684. Alternatively: Polyphosphate + alpha-D-Glucose <=> Polyphosphate + alpha-D-Glucose 6-phosphate (R02189, EC 2.7.1.63). Catalysed by polyphosphate glucokinase: B7019_1513.
2) alpha-D-Glucose 6-phosphate <=> D-Fructose 6-phosphate. Reaction R13199 (B7019_0370), as in step 9 of reaction sequence 1.
3) D-Fructose 6-phosphate => D-Fructose 1,6-bisphosphate. Reaction R00756 or R05805. No gene is listed for this step.
4) D-Fructose 1,6-bisphosphate <=> Glycerone phosphate + D-Glyceraldehyde 3-phosphate (R01068, EC 4.1.2.13). Catalysed by fructose-bisphosphate aldolase, class II: B7019_0091.
5) Glycerone phosphate <=> D-Glyceraldehyde 3-phosphate. Reaction R01015 (B7019_1070), as in step 1 of reaction sequence 2.
6) D-Glyceraldehyde 3-phosphate <=> 3-Phospho-D-glyceroyl phosphate. Reaction R01061 (B7019_1415), as in step 2 of reaction sequence 2.
7) 3-Phospho-D-glyceroyl phosphate <=> 3-Phospho-D-glycerate. Reaction R01512 (B7019_1069), as in step 3 of reaction sequence 2.
8) 3-Phospho-D-glycerate <=> 2-Phospho-D-glycerate. Reaction R01518 (B7019_1202, B7019_1743), as in step 4 of reaction sequence 2.
9) 2-Phospho-D-glycerate <=> Phosphoenolpyruvate. Reaction R00658 (B7019_0700), as in step 5 of reaction sequence 2.
10) Phosphoenolpyruvate => Pyruvate. Reaction R00200 (B7019_0732), as in step 6 of reaction sequence 2.

[Further reactions]
Acetyl-CoA => Malonyl-CoA. ATP + Acetyl-CoA + HCO3- <=> ADP + Orthophosphate + Malonyl-CoA (R00742, EC 6.4.1.2). Catalysed by acetyl-CoA/propionyl-CoA/long-chain acyl-CoA carboxylase, biotin carboxylase, biotin carboxyl carrier protein: B7019_1887.
Propanoyl-CoA => (S)-Methylmalonyl-CoA. ATP + Propanoyl-CoA + HCO3- <=> ADP + Orthophosphate + (S)-Methylmalonyl-CoA (R01859, EC 6.4.1.3). Catalysed by propionyl-CoA carboxylase beta subunit: B7019_1886; acetyl-CoA/propionyl-CoA/long-chain acyl-CoA carboxylase, biotin carboxylase, biotin carboxyl carrier protein: B7019_1887.
Succinate <=> Fumarate. Quinone + Succinate <=> Hydroquinone + Fumarate (R02164, EC 1.3.5.1). Catalysed by succinate dehydrogenase flavoprotein subunit: B7019_0785; succinate dehydrogenase iron-sulfur subunit: B7019_0784.
Phosphoenolpyruvate => Oxaloacetate. Orthophosphate + Oxaloacetate <=> H2O + Phosphoenolpyruvate + CO2 (R00345, EC 4.1.1.31). Catalysed by phosphoenolpyruvate carboxylase: B7019_0043.
Succinate <=> Succinyl-CoA. ATP + Succinate + CoA <=> ADP + Orthophosphate + Succinyl-CoA (R00405, EC 6.2.1.5). Catalysed by succinyl-CoA synthetase alpha subunit: B7019_1093; succinyl-CoA synthetase beta subunit: B7019_1092.
D-Erythrose 4-phosphate + Glycerone phosphate => Sedoheptulose 1,7-bisphosphate. Sedoheptulose 1,7-bisphosphate <=> Glycerone phosphate + D-Erythrose 4-phosphate (R01829, EC 4.1.2.13). Catalysed by fructose-bisphosphate aldolase, class II: B7019_0091.
Glycine => Ammonia. Glycine + Tetrahydrofolate + NAD+ <=> 5,10-Methylenetetrahydrofolate + Ammonia + CO2 + NADH + H+ (R01221, EC 1.4.1.27). Catalysed by dihydrolipoyl dehydrogenase: B7019_0645; glycine cleavage system H protein: B7019_0434.
Formate + Tetrahydrofolate => 10-Formyltetrahydrofolate. Tetrahydrofolate + Formate + ATP <=> ADP + Orthophosphate + 10-Formyltetrahydrofolate (R00943, EC 6.3.4.3). Catalysed by formate--tetrahydrofolate ligase: B7019_0180.
10-Formyltetrahydrofolate => 5,10-Methenyltetrahydrofolate. 5,10-Methenyltetrahydrofolate + H2O <=> 10-Formyltetrahydrofolate + H+ (R01655, EC 3.5.4.9). Catalysed by methylenetetrahydrofolate dehydrogenase (NADP+) / methenyltetrahydrofolate cyclohydrolase: B7019_0727.
5,10-Methenyltetrahydrofolate => 5,10-Methylenetetrahydrofolate. 5,10-Methylenetetrahydrofolate + NADP+ <=> 5,10-Methenyltetrahydrofolate + NADPH (R01220, EC 1.5.1.5). Catalysed by methylenetetrahydrofolate dehydrogenase (NADP+) / methenyltetrahydrofolate cyclohydrolase: B7019_0727.
5,10-Methylenetetrahydrofolate => 5-Methyltetrahydrofolate. 5-Methyltetrahydrofolate + NAD+ <=> 5,10-Methylenetetrahydrofolate + NADH + H+ (R07168, EC 1.5.1.54). Catalysed by methylenetetrahydrofolate reductase (NADH): B7019_1044.
D-arabino-Hex-3-ulose 6-phosphate <=> D-Fructose 6-phosphate (R05339, EC 5.3.1.27). Catalysed by 6-phospho-3-hexuloisomerase: B7019_1960.
Dihydrolipoylprotein => Lipoylprotein. Dihydrolipoylprotein + NAD+ <=> Lipoylprotein + NADH + H+ (R03815, EC 1.8.1.4). Catalysed by dihydrolipoyl dehydrogenase: B7019_0645.
D-Ribose 5-phosphate <=> 5-Phospho-alpha-D-ribose 1-diphosphate. ATP + D-Ribose 5-phosphate <=> AMP + 5-Phospho-alpha-D-ribose 1-diphosphate (R01049, EC 2.7.6.1). Catalysed by ribose-phosphate pyrophosphokinase: B7019_0236, B7019_0748.
(Z)-But-2-ene-1,2,3-tricarboxylate <=> (2S,3R)-3-Hydroxybutane-1,2,3-tricarboxylate. (2S,3R)-3-Hydroxybutane-1,2,3-tricarboxylate <=> (Z)-But-2-ene-1,2,3-tricarboxylate + H2O (R04425, EC 4.2.1.99). Catalysed by aconitate hydratase A / 2-methylisocitrate dehydratase: B7019_1292.
Pyruvate => Acetyl-CoA. Pyruvate + CoA + NAD+ <=> Acetyl-CoA + CO2 + NADH + H+ (R00209, EC 1.2.1.104). Catalysed by dihydrolipoyl dehydrogenase: B7019_0645.
2-Oxoglutarate => Succinyl-CoA. 2-Oxoglutarate + CoA + NAD+ <=> Succinyl-CoA + CO2 + NADH + H+ (R08549, EC 1.2.1.105). Catalysed by dihydrolipoyl dehydrogenase: B7019_0645.
alpha-D-Glucose 6-phosphate <=> beta-D-Fructose 6-phosphate (R02740, EC 5.3.1.9). Catalysed by glucose-6-phosphate isomerase: B7019_0370.
L-Serine => Ammonia + Pyruvate. L-Serine <=> Pyruvate + Ammonia (R00220, EC 4.3.1.17, 4.3.1.19). Catalysed by L-serine dehydratase: B7019_0705; threonine dehydratase: B7019_2045.

The pathway described above: Carbon metabolism - Bifidobacterium breve JCM 7019
KEGG pathway bbrc01200
Class: Pathway map

[Modules complete in this genome]
Serine biosynthesis, glycerate-3P => serine (M00020)
Citrate cycle, first carbon oxidation, oxaloacetate => 2-oxoglutarate (M00010)
Glycolysis, core module involving three-carbon compounds (M00002)
Pentose phosphate pathway (Pentose phosphate cycle) (M00004)
PRPP biosynthesis, ribose-5P => PRPP (M00005)
Pentose phosphate pathway, oxidative phase, glucose-6P => ribulose-5P (M00006)
Pentose phosphate pathway, non-oxidative phase, fructose-6P => ribose-5P (M00007)
Phosphate acetyltransferase-acetate kinase pathway, acetyl-CoA => acetate (M00579)
